Heme synthesis in Bacillus atrophaeus ATCC 49822 2
Subsystem of AGORA2 Bacillus atrophaeus ATCC 49822 2, a genome-scale metabolic model of Bacillus atrophaeus ATCC 49822 2, version 2.01. It holds 10 reactions and 15 genes.

- L-Glutamate 1-semialdehyde <-> 5-Amino-4-oxopentanoate in the cytosol. glutamate-1-semialdehyde aminotransferase (EC 5.4.3.8), encoded by BATR8222_RS18280 or BATR8222_RS17710.
- 2 5-Amino-4-oxopentanoate -> 2 H2O + H+ + Porphobilinogen in the cytosol. Porphobilinogen Synthase (EC 4.2.1.24), encoded by BATR8222_RS18275.
- H2O + 4 Porphobilinogen -> Hydroxymethylbilane + 4 Ammonium in the cytosol. Hydroxymethylbilane Synthase (EC 2.5.1.61, 4.3.1.8), encoded by BATR8222_RS18265.
- Hydroxymethylbilane -> H2O + Uroporphyrinogen III in the cytosol. Uroporphyrinogen-Iii Synthase (EC 4.2.1.75), encoded by (BATR8222_RS18270 or BATR8222_RS08060 or WP_003327493.1) or (BATR8222_RS04660 or WP_003325495.1).
- 4 H+ + Uroporphyrinogen III -> 4 CO2 + Coproporphyrinogen III in the cytosol. Uroporphyrinogen Decarboxylase (Uroporphyrinogen Iii) (EC 4.1.1.37), encoded by BATR8222_RS08770.
- Coproporphyrinogen III + 2 H+ + O2 -> 2 CO2 + 2 H2O + Protoporphyrinogen IX in the cytosol. Coproporphyrinogen Oxidase (O2 Required) (EC 1.3.3.3), encoded by BATR8222_RS03985.
- 3 O2 + 2 Protoporphyrinogen IX -> 6 H2O + 2 Protoporphyrin in the cytosol. protoporphyrin hydrolase (EC 1.3.3.4), encoded by BATR8222_RS08780.
- Fe2+ + Protoporphyrin -> 2 H+ + Protoheme in the cytosol. Ferrochelatase, Cytosol, encoded by BATR8222_RS08775.
- Farnesyl diphosphate + H2O + Protoheme -> Heme O + Diphosphate in the cytosol. Heme O synthase (EC 2.5.1.-), encoded by BATR8222_RS01900 or BATR8222_RS09100.
- UroporphyrinogenI + 4 H+ -> 4 CO2 + Coproporphyrinogen I in the cytosol. uroporphyrinogen decarboxylase (uroporphyrinogen I) (EC 4.1.1.37), encoded by BATR8222_RS08770.